One subsystem of Achromobacter xylosoxidans GCA_001957065.1 (cristalzucsd/Achromobacter_xylosoxidans), a genome-scale metabolic model of Achromobacter xylosoxidans: 10 reactions and 14 genes.
The model file names no subsystems; reactions are grouped by the subsystem or pathway that their identifiers have in BiGG, VMH, KEGG or MetaCyc, so a group may be only a fragment of its pathway.

- Acetate + ATP + CoA -> Acetyl-CoA + Diphosphate + AMP in the cytoplasm. Acetyl-CoA synthetase (EC 6.2.1.1), encoded by G_OMG77930__46__1 or G_OMG77959__46__1 or G_OMG89495__46__1 or G_OMG81295__46__1.
- NAD+ + CoA + Acetaldehyde <-> H+ + Acetyl-CoA + NADH in the cytoplasm. Acetaldehyde dehydrogenase (acetylating) (EC 1.2.1.10), encoded by G_OMG93169__46__1.
- Acetyl-CoA + Phosphate <-> Acetyl phosphate + CoA in the cytoplasm. Phosphotransacetylase (EC 2.3.1.8), encoded by G_OMG89451__46__1 or G_OMG92307__46__1 or G_OMG92438__46__1 or G_OMG89451__46__1 or G_OMG92307__46__1 or G_OMG92438__46__1.
- Acetate + ATP <-> Acetyl phosphate + ADP in the cytoplasm. Acetate kinase (EC 2.7.2.15, 2.7.2.1), encoded by G_OMG92448__46__1 or G_OMG92448__46__1.
- 2 Flavodoxin semi oxidized + Pyruvate + CoA <-> 2 Flavodoxin reduced + H+ + Acetyl-CoA + CO2 in the cytoplasm. Pyruvate synthase, no gene assigned.
- NAD+ + Ethanol <-> H+ + NADH + Acetaldehyde in the cytoplasm. Alcohol dehydrogenase (ethanol) (EC 1.1.1.71, 1.1.1.1), encoded by G_OMG93169__46__1 or G_OMG92519__46__1 or G_OMG86630__46__1.
- NAD+ + D-Lactate <-> H+ + Pyruvate + NADH in the cytoplasm. D-lactate dehydrogenase (EC 1.1.1.28), encoded by G_OMG81303__46__1.
- Pyruvate + CoA -> Acetyl-CoA + Formate in the cytoplasm. Pyruvate formate lyase (EC 2.3.1.54), no gene assigned.
- H+ + Formate -> Hydrogen + CO2 in the cytoplasm. Formate-hydrogen lyase, encoded by G_OMG77831__46__1. Closed in the default model.
- H+ + Oxaloacetate -> Pyruvate + CO2 in the cytoplasm. Oxaloacetate decarboxylase (EC 4.1.1.3, 1.1.1.38, 1.1.1.40), encoded by G_OMG90028__46__1.

Genes: G_OMG93169__46__1, G_OMG77930__46__1, G_OMG77959__46__1, G_OMG89495__46__1, G_OMG81295__46__1, G_OMG89451__46__1, G_OMG92307__46__1, G_OMG92438__46__1, G_OMG92448__46__1, G_OMG92519__46__1, G_OMG86630__46__1, G_OMG77831__46__1, G_OMG81303__46__1, G_OMG90028__46__1

Subsystem: Pyruvate metabolism